Rhodosporidium toruloides-GEM_v1.3.0 (SysBioChalmers/MESBcourse): Thiamine metabolism
Organism: Rhodotorula toruloides NP11
18 reactions and 11 genes.
The model file names no subsystems; reactions are grouped by the subsystem or pathway that their identifiers have in BiGG, VMH, KEGG or MetaCyc, so a group may be only a fragment of its pathway.

1. acid phosphatase (secreted), EC 3.1.3.2
   0.000352455 prot_M7WWA7 [cytoplasm] + FMN [extracellular] + H2O [extracellular] -> phosphate [extracellular] + riboflavin [extracellular]
   Genes: RHTO_00655
   Note: Included by getModelFromHomology

2. adenylate kinase, EC 2.7.4.3
   0.00999747 prot_M7XN95 + AMP + ATP -> 2 ADP  (cytoplasm)
   Genes: RHTO_03117
   Note: Included by getModelFromHomology

3. adenylate kinase, EC 2.7.4.3
   0.00681321 prot_M7WV94 + AMP + ATP -> 2 ADP  (cytoplasm)
   Genes: RHTO_04701
   Note: Included by getModelFromHomology

4. adenylate kinase, EC 2.7.4.10
   0.0093977 prot_M7XXM8 [cytoplasm] + AMP [mitochondrion] + ATP [mitochondrion] -> 2 ADP [mitochondrion]
   Genes: RHTO_02749
   Note: Included by getModelFromHomology

5. adenylate kinase (GTP), EC 2.7.4.10
   0.00981275 prot_M7XXM8 [cytoplasm] + AMP [mitochondrion] + GTP [mitochondrion] -> ADP [mitochondrion] + GDP [mitochondrion]
   Genes: RHTO_02749
   Note: Included by getModelFromHomology

6. adenylate kinase (GTP) (reversible), EC 2.7.4.10
   0.0105559 prot_M7XXM8 [cytoplasm] + ADP [mitochondrion] + GDP [mitochondrion] -> AMP [mitochondrion] + GTP [mitochondrion]
   Genes: RHTO_02749
   Note: Included by getModelFromHomology

7. alkaline phosphatase (dihydroneopterin), EC 3.1.3.1, 3.1.3.54, 3.1.7.6
   0.000678661 prot_M7WG85 + 7,8-dihydroneopterin 3'-triphosphate + 3 H2O -> 7,8-dihydroneopterin + 2 H+ + 3 phosphate  (cytoplasm)
   Genes: RHTO_04438
   Note: Included by getModelFromHomology

8. hydroxyethylthiazole kinase, EC 2.5.1.3, 2.7.1.50
   3.73605 prot_M7WFI6 + 5-(2-hydroxyethyl)-4-methylthiazole + ATP -> 4-methyl-5-(2-phosphonooxyethyl)thiazole + ADP + H+  (cytoplasm)
   Genes: RHTO_05129
   Note: Included by getModelFromHomology

9. thiamine-phosphate diphosphorylase, EC 2.5.1.3, 2.7.1.50
   3.73605 prot_M7WFI6 + 4-amino-2-methyl-5-diphosphomethylpyrimidine + 4-methyl-5-(2-phosphonooxyethyl)thiazole + H+ -> diphosphate + TMP  (cytoplasm)
   Genes: RHTO_05129
   Note: Included by getModelFromHomology

10. thiamin diphosphatase, EC 3.1.3.2
   0.252307 prot_M7WZC2 [cytoplasm] + 2 H2O [extracellular] + TDP [extracellular] -> H+ [extracellular] + 2 phosphate [extracellular] + thiamine [extracellular]
   Genes: RHTO_07522
   Note: Identified from homology, manual curation

11. thiamin phosphatase, EC 3.1.3.2
   0.000426173 prot_M7WZC2 [cytoplasm] + H2O [extracellular] + TMP [extracellular] -> phosphate [extracellular] + thiamine [extracellular]
   Genes: RHTO_07522
   Note: Identified from homology, manual curation

12. thiamine diphosphokinase, EC 2.7.6.2
   123.744 prot_M7XLK0 + ATP + thiamine -> AMP + H+ + TDP  (cytoplasm)
   Genes: RHTO_01938
   Note: Included by getModelFromHomology

13. thiamine-diphosphate kinase, EC 2.7.6.2
   123.744 prot_M7XLK0 + ATP + TDP -> ADP + thiamine(1+) triphosphate(4-)  (cytoplasm)
   Genes: RHTO_01938
   Note: Included by getModelFromHomology

14. 4-amino-5-hydroxymethyl-2-methylpyrimidine synthetase
   4.63694 prot_M7WNW9 + 5'-phosphoribosyl-5-aminoimidazole + 2 H+ -> 4-amino-5-hydroxymethyl-2-methylpyrimidine + glycolaldehyde + phosphate  (cytoplasm)
   Genes: RHTO_04330
   Note: Included by getModelFromHomology

15. hydroxymethylpyrimidine kinase (ATP), EC 2.7.1.49, 2.7.4.7
   37.708 prot_M7WHQ7 + 4-amino-5-hydroxymethyl-2-methylpyrimidine + ATP -> 4-amino-2-methyl-5-phosphomethylpyrimidine + ADP + H+  (cytoplasm)
   Genes: RHTO_03810
   Note: Included by getModelFromHomology

16. phosphomethylpyrimidine kinase, EC 2.7.1.49, 2.7.4.7
   37.708 prot_M7WHQ7 + 4-amino-2-methyl-5-phosphomethylpyrimidine + ATP -> 4-amino-2-methyl-5-diphosphomethylpyrimidine + ADP  (cytoplasm)
   Genes: RHTO_03810
   Note: Included by getModelFromHomology

17. Thiamine thiazole synthase (Thiazole biosynthetic enzyme)
   21.1336 prot_M7X531 + L-glycine + NAD + Sulfur donor -> 3 H2O + nicotinamide + ADP-5-ethyl-4-methylthiazole-2-carboxylate  (cytoplasm)
   Genes: RHTO_05679
   Note: Included by getModelFromHomology

18. Thiamine thiazole synthase (Thiazole biosynthetic enzyme) (reversible)
   27.0862 prot_M7X531 + 3 H2O + nicotinamide + ADP-5-ethyl-4-methylthiazole-2-carboxylate -> L-glycine + NAD + Sulfur donor  (cytoplasm)
   Genes: RHTO_05679
   Note: Included by getModelFromHomology

Genes: RHTO_00655, RHTO_03117, RHTO_04701, RHTO_02749, RHTO_04438, RHTO_05129, RHTO_03810, RHTO_07522, RHTO_01938, RHTO_04330, RHTO_05679